AGORA2 Moraxella catarrhalis 25240: Arginine and proline metabolism
Organism: Moraxella catarrhalis 25240
10 reactions and 5 genes.
Reactions are grouped by the subsystem they have in other AGORA2 strains.

reaction | equation | compartment | EC | gene rule | PMID
5DOAN: 5-deoxyadenosine nuclosidase | 5-Deoxyadenosine + H2O -> 5-deoxyribose + Adenine | cytoplasm | - | - | -
ACGK: acetylglutamate kinase | N-acetyl-L-glutamate(2-) + ATP -> N-acetyl-L-gamma-glutamyl phosphate(3-) + ADP | cytoplasm | 2.7.2.8 | Moraxella_catarrhalis_25240__.RAST.CDS.716 | -
ARGDA: Arginine deiminase | L-arginine + H2O -> L-citrulline + Ammonium | cytoplasm | 3.5.3.6 | - | -
CBMKr: Carbamate kinase | ATP + CO2 + Ammonium <-> ADP + Carbamoyl phosphate + 2 H+ | cytoplasm | 2.7.2.2 | - | -
EHGLAT: L-Erythro-4-Hydroxyglutamate:2-Oxoglutarate Aminotransferase | 2-Oxoglutarate + erythro-4-hydroxy-L-glutamate(1-) -> 4-hydroxy-2-oxoglutarate(2-) + L-glutamate | cytoplasm | 2.6.1.1 | Moraxella_catarrhalis_25240__.RAST.CDS.858 | -
ORNTA: ornithine transaminase | 2-Oxoglutarate + Ornithine -> L-Glutamate 5-semialdehyde + L-glutamate | cytoplasm | 2.6.1.13 | Moraxella_catarrhalis_25240__.RAST.CDS.113 | -
P5CRyr: L-ProlineNADP+ 5-oxidoreductase | NADP+ + L-proline <-> 1-Pyrroline-5-carboxylate + 2 H+ + NADPH | cytoplasm | 1.5.1.2 | Moraxella_catarrhalis_25240__.RAST.CDS.383 | -
PRO1x: L-ProlineNAD+ 5-Oxidoreductase | NAD+ + L-proline -> 1-Pyrroline-5-carboxylate + 2 H+ + NADH | cytoplasm | 1.5.1.2, 1.5.99.8 | Moraxella_catarrhalis_25240__.RAST.CDS.383 | -
PROD2: Proline Dehydrogenase | FAD + L-proline -> 1-Pyrroline-5-carboxylate + FADH2 + H+ | cytoplasm | 1.5.-.-, 1.5.99.8 | Moraxella_catarrhalis_25240__.RAST.CDS.1075 | -
PROD3: Proline dehydrogenase (trans-4-Hydroxy-L-proline) | trans-4-hydroxy-L-proline + FAD <-> L-1-Pyrroline-3-hydroxy-5-carboxylate + FADH2 + H+ | cytoplasm | 1.5.99.8 | Moraxella_catarrhalis_25240__.RAST.CDS.1075 | -